One subsystem of Path2Models BMID000000140449, a genome-scale metabolic model of Salmonella choleraesuis (strain SC-B67): 21 reactions and 35 genes.
The model assigns no subsystems; reactions are grouped by the KEGG pathway of their KEGG reaction, so a group may be only a fragment of its pathway. Arrows are two-way because the pipeline did not curate directions.

- H(+) + L-glutamine zwitterion + ADP + phosphate ⇌ NH4(+) + ATP + L-glutamate in the intracellular. L-Glutamate:ammonia ligase (ADP-forming) (EC 6.3.1.2), encoded by SC3899 or SC1542 or MetaCyc_GH9O_4960_MONOMER. KEGG R00253.
- H(+) + 2-oxoglutarate + L-glutamine zwitterion + NADPH ⇌ NADP(+) + 2 L-glutamate in the intracellular. L-Glutamate:NADP+ oxidoreductase (transaminating) (EC 1.4.1.13), encoded by SC3268 or SC3269 or SC0955 or SC1321 or SC1788 or SC0701 or MetaCyc_GH9O_4143_MONOMER or MetaCyc_GH9O_4144_MONOMER. KEGG R00114.
- H(+) + NADH(2-) + 2-oxoglutarate + L-glutamine zwitterion ⇌ NAD(+) + 2 L-glutamate in the intracellular. L-glutamate:NAD+ oxidoreductase (transaminating) (EC 1.4.1.14), encoded by SC3268 or SC3269 or SC0955 or SC1321 or SC1788 or SC0701 or MetaCyc_GH9O_4143_MONOMER or MetaCyc_GH9O_4144_MONOMER. KEGG R00093.
- H2O + NAD(+) + L-glutamate ⇌ H(+) + NADH(2-) + NH4(+) + 2-oxoglutarate in the intracellular. L-glutamate:NAD+ oxidoreductase (deaminating) (EC 1.4.1.2, 1.4.1.3, 1.4.1.4), encoded by SC1788 or SC1321 or SC0955 or SC3268 or SC3269 or MetaCyc_GH9O_2041_MONOMER. KEGG R00243.
- H2O + NADP(+) + L-glutamate ⇌ H(+) + NH4(+) + 2-oxoglutarate + NADPH in the intracellular. L-Glutamate:NADP+ oxidoreductase (deaminating) (EC 1.4.1.13, 1.4.1.2, 1.4.1.3, 1.4.1.4), encoded by SC1788 or SC1321 or SC0955 or SC3268 or SC3269 or MetaCyc_GH9O_2041_MONOMER or MetaCyc_GH9O_4143_MONOMER or MetaCyc_GH9O_4144_MONOMER. KEGG R00248.
- 2 H(+) + 2 reduced ferredoxin + 2-oxoglutarate + L-glutamine zwitterion ⇌ 2 oxidized ferredoxin + 2 L-glutamate in the intracellular. L-glutamate:ferredoxin oxidoreductase (transaminating) (EC 1.4.7.1), encoded by MetaCyc_GH9O_4143_MONOMER or MetaCyc_GH9O_4144_MONOMER. KEGG R00021.
- nitrite + 2 oxidized ferredoxin + H2O ⇌ 2 reduced ferredoxin + nitrate in the intracellular. nitrite:ferredoxin oxidoreductase (EC 1.7.7.2), encoded by SC1577 or SC1578 or SC1755 or SC1756 or SC1757 or SC1758 or SC2261 or SC2264 or MetaCyc_GH9O_731_MONOMER. KEGG R00791.
- 8 H(+) + 8 reduced ferredoxin + 16 H2O + 16 ATP + dinitrogen ⇌ 2 NH4(+) + 8 oxidized ferredoxin + 16 ADP + 16 phosphate + H2 in the intracellular. reduced ferredoxin:dinitrogen oxidoreductase (ATP-hydrolysing) (EC 1.18.6.1), encoded by SC0714. KEGG R05185.
- 7 H(+) + nitrite + 6 reduced ferredoxin ⇌ NH4(+) + 6 oxidized ferredoxin + 2 H2O in the intracellular. Ammonia:ferredoxin oxidoreductase (EC 1.7.7.1), encoded by SC3408 or SC3409 or SC4156. KEGG R00790.
- 6 H(+) + nitrite + 6 ferrocytochrome c ⇌ NH4(+) + 2 H2O + 6 ferricytochrome c in the intracellular. ammonia:ferricytochrome-c oxidoreductase (EC 1.7.2.2), encoded by SC4156 or SC3408 or SC3409. KEGG R05712.
- 5 H(+) + 3 NADH(2-) + nitrite ⇌ NH4(+) + 2 H2O + 3 NAD(+) in the intracellular. NIRBD-RXN.c (EC 1.6.6.-, 1.7.1.4), encoded by SC3408 or SC3409 or SC4156. KEGG R00787.
- H(+) + NADH(2-) + nitrate ⇌ nitrite + H2O + NAD(+) in the intracellular. nitrite:NAD+ oxidoreductase (EC 1.17.3.2, 1.7.1.1, 1.7.1.2), encoded by SC1577 or SC1578 or SC1755 or SC1756 or SC1757 or SC1758 or SC2261 or SC2264 or MetaCyc_GH9O_731_MONOMER. KEGG R00794.
- 2 H(+) + NADH(2-) + hydroxylamine ⇌ NH4(+) + H2O + NAD(+) in the intracellular. ammonia:NAD+ oxidoreductase (EC 1.7.1.10, 1.7.99.1), encoded by MetaCyc_GH9O_2584_MONOMER. KEGG R00143.
- 5 H(+) + nitrite + 3 NADPH ⇌ NH4(+) + 2 H2O + 3 NADP(+) in the intracellular. Nitrite reductase (NAD(P)H) (EC 1.7.1.4), encoded by SC3408 or SC3409 or SC4156 or MetaCyc_GH9O_4314_MONOMER. KEGG R00789.
- H(+) + nitrate + NADPH ⇌ nitrite + H2O + NADP(+) in the intracellular. nitrite:NADP+ oxidoreductase (EC 1.7.1.1, 1.7.1.2, 1.7.1.3), encoded by SC1577 or SC1578 or SC1755 or SC1756 or SC1757 or SC1758 or SC2261 or SC2264 or MetaCyc_GH9O_731_MONOMER. KEGG R00796.
- H2O + NADP(+) + dinitrogen oxide ⇌ H(+) + 2 nitric oxide + NADPH in the intracellular. nitrous-oxide:NADP+ oxidoreductase (EC 1.7.1.14, 1.7.2.5), encoded by MetaCyc_GH9O_3524_MONOMER. KEGG R09446.
- nitrite + H2O + an oxidized electron acceptor ⇌ nitrate + AH2 in the intracellular. nitrite:acceptor oxidoreductase (EC 1.7.99.4), encoded by SC1577 or SC1578 or SC1755 or SC1756 or SC1757 or SC1758 or SC2261 or SC2264 or MetaCyc_GH9O_731_MONOMER. KEGG R00798.
- H2O + ATP + 6 a reduced flavodoxin + dinitrogen ⇌ 2 NH4(+) + 6 an oxidized flavodoxin + ADP + phosphate in the intracellular. Reduced flavodoxin:dinitrogen oxidoreductase (ATP-hydrolysing) (EC 1.19.6.1), encoded by SC0714. KEGG R05186.
- 3 H(+) + carbamoyl phosphate(2-) + 2 ADP + phosphate ⇌ CO(2) + NH4(+) + H2O + 2 ATP in the intracellular. Carbon-dioxide:ammonia ligase (ADP-forming,carbamate-phosphorylating) (EC 6.3.4.16), encoded by SC0571 or SC4320 or MetaCyc_GH9O_81_MONOMER or MetaCyc_GH9O_82_MONOMER. KEGG R00149.
- H(+) + bicarbonate ⇌ CO(2) + H2O in the intracellular. carbonate hydro-lyase (carbon-dioxide-forming) (EC 1.6.5.4, 4.2.1.1), encoded by SC0171 or SCV48 or MetaCyc_GH9O_209_MONOMER. KEGG R00132, R10092.
- ATP + carbamate ⇌ carbamoyl phosphate(2-) + ADP in the intracellular. ATP:carbamate phosphotransferase (EC 2.7.2.2, 6.3.4.16), encoded by SC0571 or SC4320. KEGG R01395.

Subsystem: Nitrogen metabolism